One subsystem of bin29.mdl (vicru93/Community-scale-metabolic-modelling-in-AD), a genome-scale metabolic model of an organism or community that the file does not name: 10 reactions and 16 genes.
The model file names no subsystems; reactions are grouped by the subsystem or pathway that their identifiers have in BiGG, VMH, KEGG or MetaCyc, so a group may be only a fragment of its pathway.

1. 5-methyltetrahydrofolate:NADP+ oxidoreductase, EC 1.5.1.20
   NADP + 5-Methyltetrahydrofolate <=> NADPH + H+ + 5-10-Methylenetetrahydrofolate  (cytosol)
   Genes: bin29_SPAdes_re-assembly_contigs.fa_assembly.RAST.CDS.1601

2. 5,10-methylenetetrahydrofolate:NADP+ oxidoreductase, EC 1.5.1.5
   NADP + 5-10-Methylenetetrahydrofolate <=> NADPH + 5-10-Methenyltetrahydrofolate  (cytosol)
   Genes: bin29_SPAdes_re-assembly_contigs.fa_assembly.RAST.CDS.1850

3. 5,10-Methenyltetrahydrofolate 5-hydrolase(decyclizing), EC 3.5.4.9
   H2O + 5-10-Methenyltetrahydrofolate <=> H+ + 10-Formyltetrahydrofolate  (cytosol)
   Genes: bin29_SPAdes_re-assembly_contigs.fa_assembly.RAST.CDS.1850

4. 5-Formiminotetrahydrofolate ammonia-lyase (cyclizing), EC 4.3.1.4
   NH3 + 5-10-Methenyltetrahydrofolate => 2 H+ + 5-Formiminotetrahydrofolate  (cytosol)
   Genes: bin29_SPAdes_re-assembly_contigs.fa_assembly.RAST.CDS.1955_mRNA and bin29_SPAdes_re-assembly_contigs.fa_assembly.RAST.CDS.1955

5. rxn03005, EC 2.1.2.2
   2 H+ + Tetrahydrofolate + N-Formyl-GAR <=> H2O + 5-10-Methenyltetrahydrofolate + GAR  (cytosol)
   Genes: bin29_SPAdes_re-assembly_contigs.fa_assembly.RAST.CDS.61 and bin29_SPAdes_re-assembly_contigs.fa_assembly.RAST.CDS.61_mRNA

6. S-Aminomethyldihydrolipoylprotein:(6S)-tetrahydrofolate aminomethyltransferase (ammonia-forming), EC 2.1.2.10
   H2O + 5-10-Methenyltetrahydrofolate <=> H+ + 5-Formyltetrahydrofolate  (cytosol)
   Genes: bin29_SPAdes_re-assembly_contigs.fa_assembly.RAST.CDS.753 and bin29_SPAdes_re-assembly_contigs.fa_assembly.RAST.CDS.753_mRNA

7. 5-Formyltetrahydrofolate cyclo-ligase (ADP-forming), EC 6.3.3.2
   ATP + 5-Formyltetrahydrofolate => ADP + Phosphate + 5-10-Methenyltetrahydrofolate  (cytosol)
   Genes: bin29_SPAdes_re-assembly_contigs.fa_assembly.RAST.CDS.1388_mRNA and bin29_SPAdes_re-assembly_contigs.fa_assembly.RAST.CDS.1388 and bin29_SPAdes_re-assembly_contigs.fa_assembly.RAST.CDS.831 and bin29_SPAdes_re-assembly_contigs.fa_assembly.RAST.CDS.831_mRNA

8. 5-methyltetrahydrofolate:NAD+ oxidoreductase, EC 1.5.1.20
   NAD + 5-Methyltetrahydrofolate <=> NADH + H+ + 5-10-Methylenetetrahydrofolate  (cytosol)
   Genes: bin29_SPAdes_re-assembly_contigs.fa_assembly.RAST.CDS.1601

9. 5,6,7,8-Tetrahydrofolate:NADP+ oxidoreductase, EC 1.5.1.3
   NADP + Tetrahydrofolate <=> NADPH + H+ + Dihydrofolate  (cytosol)
   Genes: bin29_SPAdes_re-assembly_contigs.fa_assembly.RAST.CDS.313_mRNA and bin29_SPAdes_re-assembly_contigs.fa_assembly.RAST.CDS.185 and bin29_SPAdes_re-assembly_contigs.fa_assembly.RAST.CDS.185_mRNA and bin29_SPAdes_re-assembly_contigs.fa_assembly.RAST.CDS.313

10. Dihydrofolate:NADP+ oxidoreductase, EC 1.5.1.3
   NADP + Dihydrofolate <=> NADPH + H+ + Folate  (cytosol)
   Genes: bin29_SPAdes_re-assembly_contigs.fa_assembly.RAST.CDS.313_mRNA and bin29_SPAdes_re-assembly_contigs.fa_assembly.RAST.CDS.185 and bin29_SPAdes_re-assembly_contigs.fa_assembly.RAST.CDS.185_mRNA and bin29_SPAdes_re-assembly_contigs.fa_assembly.RAST.CDS.313

Genes: bin29_SPAdes_re-assembly_contigs.fa_assembly.RAST.CDS.1601, bin29_SPAdes_re-assembly_contigs.fa_assembly.RAST.CDS.1850, bin29_SPAdes_re-assembly_contigs.fa_assembly.RAST.CDS.1955_mRNA, bin29_SPAdes_re-assembly_contigs.fa_assembly.RAST.CDS.1955, bin29_SPAdes_re-assembly_contigs.fa_assembly.RAST.CDS.1388_mRNA, bin29_SPAdes_re-assembly_contigs.fa_assembly.RAST.CDS.1388, bin29_SPAdes_re-assembly_contigs.fa_assembly.RAST.CDS.831, bin29_SPAdes_re-assembly_contigs.fa_assembly.RAST.CDS.831_mRNA, bin29_SPAdes_re-assembly_contigs.fa_assembly.RAST.CDS.61, bin29_SPAdes_re-assembly_contigs.fa_assembly.RAST.CDS.61_mRNA, bin29_SPAdes_re-assembly_contigs.fa_assembly.RAST.CDS.753, bin29_SPAdes_re-assembly_contigs.fa_assembly.RAST.CDS.753_mRNA, bin29_SPAdes_re-assembly_contigs.fa_assembly.RAST.CDS.313_mRNA, bin29_SPAdes_re-assembly_contigs.fa_assembly.RAST.CDS.185, bin29_SPAdes_re-assembly_contigs.fa_assembly.RAST.CDS.185_mRNA, bin29_SPAdes_re-assembly_contigs.fa_assembly.RAST.CDS.313

Subsystem: One carbon pool by folate